Pathway: Nitrogen cycle - Clostridium carboxidivorans
KEGG pathway cck01310
Organism: Clostridium carboxidivorans (Prokaryotes > Bacteria > Clostridia > Clostridium)
Derived from the reference map by orthology, which does not show that the pathway is active here.
Class: Pathway map

This map is essentially the same as map00910 Nitrogen metabolism, but an emphasis here is how chemical compounds are transformed as a biogeochemical cycle and how different microorganisms are involved in specific transformation processes represented by KEGG module M numbers. They include: nitrogen fixation of converting atmospheric nitrogen to ammonia by diazotrophs, such as Rhizobium and Klebsiella, nitrification or oxidation of ammonia to nitrite and nitrate by denitrifying bacteria, such as Nitrosospira, denitrification or reduction of nitrate ultimately to molecular nitrogen by denitrifying bacteria, such as Pseudomonas, dissimilatory nitrate reduction from nitrate to ammonia by many bacteria including Enterobacteria, and annamox or anaerobic ammonium oxidation for conversion of nitrite and ammonium ion directly to molecular nitrogen by certain Planctomycetota. In the nitrogen cycle, eukaryotes are involved only in the energy-consuming assimilatory nitrate reduction. More details of organism groups responsible for each transformation step can be viewed from Taxonomy mapping.

## Reactions
Nitrogen => Ammonia. 16 ATP + Nitrogen + 8 Reduced ferredoxin + 8 H+ + 16 H2O <=> 16 Orthophosphate + 16 ADP + 8 Oxidized ferredoxin + 2 Ammonia + Hydrogen (R05185, EC 1.18.6.1). Catalysed by nitrogenase iron protein NifH: Ccar_09595, Ccar_09630.
